Inositol phosphate metabolism - Burkholderia pseudomallei 1026b
KEGG pathway bpz00562
Organism: Burkholderia pseudomallei 1026b (Prokaryotes > Bacteria > Betaproteobacteria > Burkholderia)
Genes are placed on KEGG's reference pathway by orthology. The organism may not use every step.
Only part of this genome's gene assignments is listed here.
Class: Metabolism > Carbohydrate metabolism

Reactions:
  1D-myo-Inositol 3-phosphate => myo-Inositol. 1D-myo-Inositol 3-phosphate + H2O <=> myo-Inositol + Orthophosphate (R01187, EC 3.1.3.25). Catalysed by myo-inositol-1(or 4)-monophosphatase: suhB (BP1026B_I1139).
  1-Phosphatidyl-D-myo-inositol => Inositol 1-phosphate. 1-Phosphatidyl-D-myo-inositol + H2O <=> Inositol 1-phosphate + 1,2-Diacyl-sn-glycerol (R03332, EC 3.1.4.3). Catalysed by phospholipase C: plcN (BP1026B_I0920), BP1026B_I1839, plcN2 (BP1026B_I3168), BP1026B_II0076, BP1026B_II1396.
  Inositol 1-phosphate => myo-Inositol. Inositol 1-phosphate + H2O <=> myo-Inositol + Orthophosphate (R01185, EC 3.1.3.25). Catalysed by myo-inositol-1(or 4)-monophosphatase: suhB.
  myo-Inositol <=> 2,4,6/3,5-Pentahydroxycyclohexanone. myo-Inositol + NAD+ <=> 2,4,6/3,5-Pentahydroxycyclohexanone + NADH + H+ (R01183, EC 1.1.1.18). Catalysed by myo-inositol 2-dehydrogenase / D-chiro-inositol 1-dehydrogenase: BP1026B_I1957, BP1026B_I1958.
  2,4,6/3,5-Pentahydroxycyclohexanone <=> 3D-3,5/4-Trihydroxycyclohexane-1,2-dione. 2,4,6/3,5-Pentahydroxycyclohexanone <=> 3D-3,5/4-Trihydroxycyclohexane-1,2-dione + H2O (R02782, EC 4.2.1.44). Catalysed by inosose dehydratase: BP1026B_I1965.
  3D-3,5/4-Trihydroxycyclohexane-1,2-dione => 5-Deoxy-D-glucuronate. 3D-3,5/4-Trihydroxycyclohexane-1,2-dione + H2O <=> 5-Deoxy-D-glucuronate (R08603, EC 3.7.1.22). Catalysed by 3D-(3,5/4)-trihydroxycyclohexane-1,2-dione acylhydrolase (decyclizing): BP1026B_I1964.
  5-Deoxy-D-glucuronate <=> 2-Deoxy-5-keto-D-gluconic acid (R08503, EC 5.3.1.30). Catalysed by 5-deoxy-glucuronate isomerase: BP1026B_I1966.
  2-Deoxy-5-keto-D-gluconic acid => 2-Deoxy-5-keto-D-gluconic acid 6-phosphate. 2-Deoxy-5-keto-D-gluconic acid + ATP <=> 2-Deoxy-5-keto-D-gluconic acid 6-phosphate + ADP (R05661, EC 2.7.1.92). Catalysed by 5-dehydro-2-deoxygluconokinase: BP1026B_I1963.
  3-Oxopropanoate => Acetyl-CoA. 3-Oxopropanoate + CoA + NAD+ <=> Acetyl-CoA + CO2 + NADH + H+ (R00705, EC 1.2.1.18, 1.2.1.27). Catalysed by malonate-semialdehyde dehydrogenase (acetylating) / methylmalonate-semialdehyde dehydrogenase: msdA (BP1026B_I3711), mmsA (BP1026B_II0682), BP1026B_II0816.
  3-Oxopropanoate => Acetyl-CoA. 3-Oxopropanoate + CoA + NADP+ <=> Acetyl-CoA + CO2 + NADPH + H+ (R00706, EC 1.2.1.18). Catalysed by malonate-semialdehyde dehydrogenase (acetylating) / methylmalonate-semialdehyde dehydrogenase: msdA, mmsA, BP1026B_II0816.
  Glycerone phosphate => D-Glyceraldehyde 3-phosphate. D-Glyceraldehyde 3-phosphate <=> Glycerone phosphate (R01015, EC 5.3.1.1). Catalysed by triosephosphate isomerase (TIM): tpiA (BP1026B_I2346).
  myo-Inositol 4-phosphate => myo-Inositol. myo-Inositol 4-phosphate + H2O <=> myo-Inositol + Orthophosphate (R01186, EC 3.1.3.25). Catalysed by myo-inositol-1(or 4)-monophosphatase: suhB.
  1D-chiro-Inositol <=> 1-Keto-D-chiro-inositol. 1D-chiro-Inositol + NAD+ <=> 1-Keto-D-chiro-inositol + NADH + H+ (R09951, EC 1.1.1.369). Catalysed by myo-inositol 2-dehydrogenase / D-chiro-inositol 1-dehydrogenase: BP1026B_I1957, BP1026B_I1958.
